Burkholderia_SEED_model (YongNie-PKU/GSMM-models): Taurine and hypotaurine metabolism
Organism: an organism or community that the file does not name
6 reactions and 14 genes.
The model file names no subsystems; reactions are grouped by the subsystem or pathway that their identifiers have in BiGG, VMH, KEGG or MetaCyc, so a group may be only a fragment of its pathway.

1. 3 Sulfo L alanine carboxy lyase taurine forming (rxn01231_c0), EC 4.1.1.-, 4.1.1.15, 4.1.1.29
   H+ + L-Cysteate ⇌ CO2 + Taurine  (cytosol_0)
   Genes: ABE29508.1

2. L-arginine:taurine amidinotransferase (rxn14301_c0), EC 2.1.4.1
   L-Arginine + Taurine ⇌ Ornithine + Taurocyamine  (cytosol_0)
   Genes: ABE29665.1

3. Taurine, 2-oxoglutarate:O2 oxidoreductase (sulfite-forming) (rxn03630_c0), EC 1.14.11.17
   O2 + 2-Oxoglutarate + Taurine → CO2 + Succinate + Sulfite + Aminoacetaldehyde  (cytosol_0)
   Genes: ABE36805.1 or ABE36078.1 or ABE30800.1

4. acetyl phosphate sulfite S acetyltransferase acyl phosphate hydrolysing 2 oxoethyl forming (rxn03923_c0), EC 2.3.3.15
   Phosphate + Sulfoacetaldehyde ⇌ Sulfite + Acetylphosphate  (cytosol_0)
   Genes: ABE30248.1 or ABE33095.1 or ABE33685.1

5. ATP:acetate phosphotransferase (rxn00225_c0), EC 2.7.2.1, 2.7.2.15
   ATP + Acetate ⇌ ADP + Acetylphosphate  (cytosol_0)
   Genes: ABE35978.1 or ABE35590.1 or ABE34616.1

6. acetyl CoA phosphate acetyltransferase (rxn00173_c0), EC 2.3.1.8
   Phosphate + Acetyl-CoA ⇌ CoA + Acetylphosphate  (cytosol_0)
   Genes: ABE35263.1 or ABE35589.1 or ABE35979.1